(iAF692.split)-(conset1)-(minset1)-(8.0) (SystemsBioinformatics/cbmpy): Sterol Biosynthesis
Organism: an organism or community that the file does not name
3 reactions and 1 gene.
The model file names no subsystems; reactions are grouped by the subsystem or pathway that their identifiers have in BiGG, VMH, KEGG or MetaCyc, so a group may be only a fragment of its pathway.

reaction | equation | compartment | EC | gene rule | PMID
Mevalonate kinase atp | ATP + R Mevalonate => R 5 Phosphomevalonate + ADP + H+ | cytosol | 2.7.1.36 | Mbar_A1421 | -
Phosphomevalonate kinase | R 5 Phosphomevalonate + ATP => R 5 Diphosphomevalonate + ADP | cytosol | 2.7.4.2 | - | -
Diphosphomevalonate decarboxylase | R 5 Diphosphomevalonate + ATP => ADP + CO2 + Isopentenyl diphosphate + Phosphate | cytosol | 4.1.1.33 | - | -